A KEGG organism pathway
Organism: Acidovorax carolinensis P4 (Prokaryotes > Bacteria > Betaproteobacteria > Acidovorax)
Projected from a reference pathway through KEGG orthologs, so not all of it need apply to this organism.
Only part of this genome's gene assignments is listed here. (part 1 of 2)

[Reaction sequence 1 (genes listed for only part of it)]
Step 1: Catechol <=> 2-Hydroxymuconate semialdehyde. Catechol + Oxygen <=> 2-Hydroxymuconate semialdehyde (R00816, EC 1.13.11.2). Catalysed by catechol 2,3-dioxygenase: CBP36_01170.
Step 2: 2-Hydroxymuconate semialdehyde <=> 2-Hydroxymuconate. Reaction R02762.
Step 3: 2-Hydroxymuconate <=> gamma-Oxalocrotonate. Reaction R03966.
Step 4: gamma-Oxalocrotonate <=> 2-Hydroxy-2,4-pentadienoate. Reaction R02602.
- Alternative to steps 2-4: 2-Hydroxymuconate semialdehyde <=> 2-Hydroxy-2,4-pentadienoate. 2-Hydroxy-2,4-pentadienoate + Formate <=> 2-Hydroxymuconate semialdehyde + H2O (R02604, EC 3.7.1.9). Catalysed by 2-hydroxymuconate-semialdehyde hydrolase: CBP36_01195, CBP36_05920.
Step 5: 2-Hydroxy-2,4-pentadienoate <=> 4-Hydroxy-2-oxopentanoate. 2-Hydroxy-2,4-pentadienoate + H2O <=> 4-Hydroxy-2-oxopentanoate (R02601, EC 4.2.1.80). Catalysed by 2-keto-4-pentenoate hydratase: CBP36_05880, CBP36_10170.
Step 6: 4-Hydroxy-2-oxopentanoate <=> Pyruvate + Acetaldehyde. Acetaldehyde + Pyruvate <=> 4-Hydroxy-2-oxopentanoate (R00750, EC 4.1.3.39). Catalysed by 4-hydroxy 2-oxovalerate aldolase: CBP36_05870, CBP36_10185.
Step 7: Acetaldehyde <=> Acetyl-CoA. Acetaldehyde + CoA + NAD+ <=> Acetyl-CoA + NADH + H+ (R00228, EC 1.2.1.10). Catalysed by acetaldehyde dehydrogenase: CBP36_05875, CBP36_10180; acetaldehyde/propanal dehydrogenase: CBP36_01205.
Step 8: New starting compound: 4-Methylcatechol <=> 2-Hydroxy-5-methyl-cis,cis-muconic semialdehyde. 4-Methylcatechol + Oxygen <=> 2-Hydroxy-5-methyl-cis,cis-muconic semialdehyde (R05295, EC 1.13.11.2). Catalysed by catechol 2,3-dioxygenase: CBP36_01170.
Step 9: 2-Hydroxy-5-methyl-cis,cis-muconic semialdehyde <=> 2-Hydroxy-5-methyl-cis,cis-muconate. Reaction R05353.
Step 10: 2-Hydroxy-5-methyl-cis,cis-muconate <=> 2-Oxo-5-methyl-cis-muconate. Reaction R05389.
Step 11: 2-Oxo-5-methyl-cis-muconate <=> 2-Hydroxy-cis-hex-2,4-dienoate. Reaction R05374.
- Alternative to steps 9-11: 2-Hydroxy-5-methyl-cis,cis-muconic semialdehyde <=> 2-Hydroxy-cis-hex-2,4-dienoate. 2-Hydroxy-5-methyl-cis,cis-muconic semialdehyde + H2O <=> Formate + 2-Hydroxy-cis-hex-2,4-dienoate (R05865, EC 3.7.1.9). Catalysed by 2-hydroxymuconate-semialdehyde hydrolase: CBP36_01195, CBP36_05920.
Step 12: 2-Hydroxy-cis-hex-2,4-dienoate <=> 4-Hydroxy-2-oxohexanoic acid. Reaction R05864.
Step 13: 4-Hydroxy-2-oxohexanoic acid <=> Pyruvate + Propanal. Reaction R05298.
Step 14: Propanal <=> Propanoyl-CoA. Propanal + NAD+ + CoA <=> Propanoyl-CoA + NADH + H+ (R09097, EC 1.2.1.87). Catalysed by acetaldehyde/propanal dehydrogenase: CBP36_01205.

[Reaction sequence 2 (genes listed for only part of it)]
Step 1: trans-Cinnamate <=> cis-3-(3-Carboxyethenyl)-3,5-cyclohexadiene-1,2-diol. trans-Cinnamate + Oxygen + NADH + H+ <=> cis-3-(3-Carboxyethenyl)-3,5-cyclohexadiene-1,2-diol + NAD+ (R06783, EC 1.14.12.19). Catalysed by 3-phenylpropionate/trans-cinnamate dioxygenase ferredoxin reductase component: CBP36_05895, CBP36_20885.
Step 2: cis-3-(3-Carboxyethenyl)-3,5-cyclohexadiene-1,2-diol <=> trans-2,3-Dihydroxycinnamate. Reaction R06785.
Step 3: From the substrate of step 1: trans-Cinnamate => trans-3-Hydroxycinnamate. Reaction R06781.
Step 4: trans-3-Hydroxycinnamate <=> trans-2,3-Dihydroxycinnamate. trans-3-Hydroxycinnamate + Oxygen + NADH + H+ <=> trans-2,3-Dihydroxycinnamate + H2O + NAD+ (R06787, EC 1.14.13.127). Catalysed by 3-(3-hydroxy-phenyl)propionate hydroxylase: CBP36_04585, CBP36_10160, CBP36_12430.
Step 5: trans-2,3-Dihydroxycinnamate <=> 2-Hydroxy-6-ketononatrienedioate. trans-2,3-Dihydroxycinnamate + Oxygen <=> 2-Hydroxy-6-ketononatrienedioate (R06788, EC 1.13.11.16). Catalysed by 2,3-dihydroxyphenylpropionate 1,2-dioxygenase: CBP36_10165.
Step 6: 2-Hydroxy-6-ketononatrienedioate <=> 2-Hydroxy-2,4-pentadienoate. 2-Hydroxy-6-ketononatrienedioate + H2O <=> 2-Hydroxy-2,4-pentadienoate + Fumarate (R06789, EC 3.7.1.14). Catalysed by 2-hydroxy-6-oxonona-2,4-dienedioate hydrolase: CBP36_07010, CBP36_10190.
Step 7: 2-Hydroxy-2,4-pentadienoate <=> 4-Hydroxy-2-oxopentanoate. Reaction R02601 (CBP36_05880, CBP36_10170), as in step 5 of reaction sequence 1.
Step 8: 4-Hydroxy-2-oxopentanoate <=> Acetaldehyde. Reaction R00750 (CBP36_05870, CBP36_10185), as in step 6 of reaction sequence 1.
Step 9: Acetaldehyde <=> Acetyl-CoA. Reaction R00228 (CBP36_05875, CBP36_10180, CBP36_01205), as in step 7 of reaction sequence 1.

[Reaction sequence 3]
Step 1: Oxaloacetate + Propanoyl-CoA <=> 2-Methylcitrate. 2-Methylcitrate + CoA <=> Propanoyl-CoA + Oxaloacetate + H2O (R00931, EC 2.3.3.5). Catalysed by 2-methylcitrate synthase: CBP36_19000.
Step 2: 2-Methylcitrate <=> 2-Methyl-trans-aconitate. 2-Methylcitrate <=> 2-Methyl-trans-aconitate + H2O (R11263, EC 4.2.1.117). Catalysed by 2-methylcitrate dehydratase (2-methyl-trans-aconitate forming): CBP36_19005.
Step 3: 2-Methyl-trans-aconitate <=> (Z)-But-2-ene-1,2,3-tricarboxylate (R11264, EC 5.3.3.-). Catalysed by 2-methylaconitate isomerase: CBP36_19010.
Step 4: (Z)-But-2-ene-1,2,3-tricarboxylate <=> (2S,3R)-3-Hydroxybutane-1,2,3-tricarboxylate. (2S,3R)-3-Hydroxybutane-1,2,3-tricarboxylate <=> (Z)-But-2-ene-1,2,3-tricarboxylate + H2O (R04425, EC 4.2.1.99). Catalysed by aconitate hydratase 2 / 2-methylisocitrate dehydratase: CBP36_06765; aconitate hydratase A / 2-methylisocitrate dehydratase: acnA (CBP36_05185).
Step 5: (2S,3R)-3-Hydroxybutane-1,2,3-tricarboxylate <=> Succinate. (2S,3R)-3-Hydroxybutane-1,2,3-tricarboxylate <=> Pyruvate + Succinate (R00409, EC 4.1.3.30). Catalysed by isocitrate/methylisocitrate lyase: CBP36_11045; methylisocitrate lyase: CBP36_07200.
Step 6: Succinate <=> Fumarate. Quinone + Succinate <=> Hydroquinone + Fumarate (R02164, EC 1.3.5.1). Catalysed by succinate dehydrogenase flavoprotein subunit: CBP36_06730; succinate dehydrogenase iron-sulfur subunit: sdhB (CBP36_06725); succinate dehydrogenase cytochrome b subunit: CBP36_06740; succinate dehydrogenase membrane anchor subunit: CBP36_06735.
Step 7: Fumarate <=> (S)-Malate. (S)-Malate <=> Fumarate + H2O (R01082, EC 4.2.1.2). Catalysed by fumarate hydratase, class I: CBP36_08075; fumarate hydratase, class II: CBP36_08080.
Step 8: (S)-Malate <=> Oxaloacetate. (S)-Malate + NAD+ <=> Oxaloacetate + NADH + H+ (R00342, EC 1.1.1.37). Catalysed by malate dehydrogenase: CBP36_06750.

[Reaction sequence 4 (genes listed for only part of it)]
Step 1: Catechol <=> cis,cis-Muconate. Catechol + Oxygen <=> cis,cis-Muconate (R00817, EC 1.13.11.1). Catalysed by catechol 1,2-dioxygenase: CBP36_08350.
Step 2: cis,cis-Muconate <=> (S)-5-Oxo-2,5-dihydrofuran-2-acetate. Reaction R06989.
Step 3: (S)-5-Oxo-2,5-dihydrofuran-2-acetate <=> 2-Oxo-2,3-dihydrofuran-5-acetate. Reaction R06990.
Step 4: 2-Oxo-2,3-dihydrofuran-5-acetate <=> 3-Oxoadipate. 2-Oxo-2,3-dihydrofuran-5-acetate + H2O <=> 3-Oxoadipate (R02991, EC 3.1.1.24). Catalysed by 3-oxoadipate enol-lactonase: CBP36_04315.

[Reaction sequence 5]
Step 1: Acetyl-CoA <=> Acetyl phosphate. Acetyl-CoA + Orthophosphate <=> CoA + Acetyl phosphate (R00230, EC 2.3.1.8). Catalysed by phosphate acetyltransferase: CBP36_17650.
Step 2: Acetyl phosphate <=> Acetate. ATP + Acetate <=> ADP + Acetyl phosphate (R00315, EC 2.7.2.1). Catalysed by acetate kinase: CBP36_07780, CBP36_17655.

[Reaction sequence 6]
Step 1: (S)-Malate <=> Pyruvate + CO2. (S)-Malate + NADP+ <=> Pyruvate + CO2 + NADPH + H+ (R00216, EC 1.1.1.40). Catalysed by malate dehydrogenase (oxaloacetate-decarboxylating)(NADP+): CBP36_04935, CBP36_18270.
Step 2: Pyruvate <=> Phosphoenolpyruvate. ATP + Pyruvate + Orthophosphate <=> AMP + Phosphoenolpyruvate + Diphosphate (R00206, EC 2.7.9.1). Catalysed by pyruvate, orthophosphate dikinase: CBP36_14905.

[Reaction sequence 7 (genes listed for only part of it)]
Step 1: Acetyl-CoA <=> Pyruvate. Reaction R01196 or R10866.
Step 2: Pyruvate <=> Phosphoenolpyruvate. ATP + Pyruvate + H2O <=> AMP + Phosphoenolpyruvate + Orthophosphate (R00199, EC 2.7.9.2). Catalysed by pyruvate, water dikinase: CBP36_13450. Alternatively: Reaction R00206 (CBP36_14905), as in step 2 of reaction sequence 6.
Step 3: Phosphoenolpyruvate <=> Oxaloacetate. Orthophosphate + Oxaloacetate <=> H2O + Phosphoenolpyruvate + CO2 (R00345, EC 4.1.1.31). Catalysed by phosphoenolpyruvate carboxylase: CBP36_06115.
Step 4: Oxaloacetate <=> (S)-Malate. Reaction R00342 (CBP36_06750), as in step 8 of reaction sequence 3.
Step 5: (S)-Malate <=> Fumarate. Reaction R01082 (CBP36_08075, CBP36_08080), as in step 7 of reaction sequence 3.
Step 6: Fumarate <=> Succinate. Reaction R02164 (CBP36_06730, sdhB, CBP36_06740, CBP36_06735), as in step 6 of reaction sequence 3.
Step 7: Succinate <=> Succinyl-CoA. ATP + Succinate + CoA <=> ADP + Orthophosphate + Succinyl-CoA (R00405, EC 6.2.1.5). Catalysed by succinyl-CoA synthetase alpha subunit: CBP36_18720; succinyl-CoA synthetase beta subunit: CBP36_18725.
Step 8: Succinyl-CoA <=> 2-Oxoglutarate. Reaction R01197.
Step 9: 2-Oxoglutarate <=> Isocitrate. Isocitrate + NADP+ <=> 2-Oxoglutarate + CO2 + NADPH + H+ (R00267, EC 1.1.1.42). Catalysed by isocitrate dehydrogenase: CBP36_09130, CBP36_09135.
Step 10: Isocitrate <=> cis-Aconitate. Isocitrate <=> cis-Aconitate + H2O (R01900, EC 4.2.1.3). Catalysed by aconitate hydratase: acnA; aconitate hydratase 2 / 2-methylisocitrate dehydratase: CBP36_06765.
Step 11: cis-Aconitate <=> Citrate. Citrate <=> cis-Aconitate + H2O (R01325, EC 4.2.1.3). Catalysed by aconitate hydratase: acnA; aconitate hydratase 2 / 2-methylisocitrate dehydratase: CBP36_06765.
Step 12: Citrate <=> (3S)-Citryl-CoA. Reaction R01322.
Step 13: (3S)-Citryl-CoA <=> Oxaloacetate + Acetyl-CoA. Reaction R00354.

[Reaction sequence 8 (genes listed for only part of it)]
Step 1: Glycine <=> L-Serine. 5,10-Methylenetetrahydrofolate + Glycine + H2O <=> Tetrahydrofolate + L-Serine (R00945, EC 2.1.2.1). Catalysed by glycine hydroxymethyltransferase: glyA (CBP36_13080).
Step 2: L-Serine <=> Hydroxypyruvate. Reaction R00588.
Step 3: Hydroxypyruvate <=> D-Glycerate. D-Glycerate + NAD+ <=> Hydroxypyruvate + NADH + H+ (R01388, EC 1.1.1.81). Catalysed by glyoxylate/hydroxypyruvate/2-ketogluconate reductase: CBP36_08645; glyoxylate/hydroxypyruvate reductase: CBP36_16220.
Step 4: D-Glycerate <=> 2-Phospho-D-glycerate. D-Glycerate + ATP <=> 2-Phospho-D-glycerate + ADP (R08572, EC 2.7.1.165). Catalysed by glycerate 2-kinase: CBP36_04995, CBP36_10845.
Step 5: 2-Phospho-D-glycerate <=> Phosphoenolpyruvate. 2-Phospho-D-glycerate <=> Phosphoenolpyruvate + H2O (R00658, EC 4.2.1.11). Catalysed by enolase 1/2/3: CBP36_13610.
Step 6: Phosphoenolpyruvate <=> Oxaloacetate. Reaction R00345 (CBP36_06115), as in step 3 of reaction sequence 7.
Step 7: Oxaloacetate <=> (S)-Malate. Reaction R00342 (CBP36_06750), as in step 8 of reaction sequence 3.
Step 8: (S)-Malate <=> L-Malyl-CoA. Reaction R01256.
Step 9: L-Malyl-CoA <=> Glyoxylate. Reaction R00473.
Step 10: Glyoxylate <=> Glycine. Reaction R00588.

[Reaction sequence 9 (genes listed for only part of it)]
Step 1: Formaldehyde <=> Glycerone. Reaction R01440.
Step 2: Glycerone <=> Glycerone phosphate. Reaction R01011.
Step 3: Glycerone phosphate <=> D-Fructose 1,6-bisphosphate. D-Fructose 1,6-bisphosphate <=> Glycerone phosphate + D-Glyceraldehyde 3-phosphate (R01068, EC 4.1.2.13). Catalysed by fructose-bisphosphate aldolase, class II: CBP36_18025.
Step 4: D-Fructose 1,6-bisphosphate <=> D-Fructose 6-phosphate. D-Fructose 1,6-bisphosphate + H2O <=> D-Fructose 6-phosphate + Orthophosphate (R00762, EC 3.1.3.11). Catalysed by fructose-1,6-bisphosphatase I: CBP36_12340.

[Reaction sequence 10 (genes listed for only part of it)]
Step 1: Nitrate <=> Nitrite. Nitrite + Acceptor + H2O <=> Nitrate + Reduced acceptor (R00798, EC 1.7.99.-). Catalysed by nitrate reductase / nitrite oxidoreductase, alpha subunit: CBP36_02200; nitrate reductase / nitrite oxidoreductase, beta subunit: CBP36_02205; nitrate reductase gamma subunit: CBP36_02215. Alternatively: Nitrate + Hydroquinone <=> Nitrite + Quinone + H2O (R09497, EC 1.7.5.1). Catalysed by nitrate reductase / nitrite oxidoreductase, alpha subunit: CBP36_02200; nitrate reductase / nitrite oxidoreductase, beta subunit: CBP36_02205; nitrate reductase gamma subunit: CBP36_02215.
Step 2: Nitrite <=> Ammonia. Reaction R00787 or R05712.

[Further reactions]
- Acetyl-CoA <=> Malonyl-CoA. ATP + Acetyl-CoA + HCO3- <=> ADP + Orthophosphate + Malonyl-CoA (R00742, EC 6.4.1.2). Catalysed by acetyl-CoA carboxylase, biotin carboxylase subunit: CBP36_03970; acetyl-CoA carboxylase carboxyl transferase subunit alpha: CBP36_07065; acetyl-CoA carboxylase carboxyl transferase subunit beta: CBP36_14270; acetyl-CoA carboxylase biotin carboxyl carrier protein: CBP36_03965.
- 3-Hydroxypropionyl-CoA <=> Propenoyl-CoA. 3-Hydroxypropionyl-CoA <=> Propenoyl-CoA + H2O (R03045, EC 4.2.1.17). Catalysed by enoyl-CoA hydratase: CBP36_04050.
- Propanoyl-CoA <=> (S)-Methylmalonyl-CoA. ATP + Propanoyl-CoA + HCO3- <=> ADP + Orthophosphate + (S)-Methylmalonyl-CoA (R01859, EC 6.4.1.3). Catalysed by propionyl-CoA carboxylase alpha subunit: CBP36_09415; propionyl-CoA carboxylase beta subunit: CBP36_09410.
- (R)-Methylmalonyl-CoA <=> Succinyl-CoA (R00833, EC 5.4.99.2). Catalysed by methylmalonyl-CoA mutase: CBP36_09400.
- Crotonoyl-CoA <=> (S)-3-Hydroxybutanoyl-CoA. (S)-3-Hydroxybutanoyl-CoA <=> Crotonoyl-CoA + H2O (R03026, EC 4.2.1.17). Catalysed by enoyl-CoA hydratase: CBP36_04050.
- (S)-3-Hydroxybutanoyl-CoA <=> Acetoacetyl-CoA. (S)-3-Hydroxybutanoyl-CoA + NAD+ <=> Acetoacetyl-CoA + NADH + H+ (R01975, EC 1.1.1.35). Catalysed by 3-hydroxyacyl-CoA dehydrogenase: CBP36_03130, CBP36_03630.
- Acetoacetyl-CoA <=> Acetyl-CoA. 2 Acetyl-CoA <=> CoA + Acetoacetyl-CoA (R00238, EC 2.3.1.16, 2.3.1.9). Catalysed by acetyl-CoA C-acetyltransferase: CBP36_00145, CBP36_00630, CBP36_09305, CBP36_10650, CBP36_11565, CBP36_12460, CBP36_16290; acetyl-CoA acyltransferase: CBP36_11565, CBP36_00730, CBP36_03140.
- Acetoacetyl-CoA <=> (R)-3-Hydroxybutanoyl-CoA. (R)-3-Hydroxybutanoyl-CoA + NADP+ <=> Acetoacetyl-CoA + NADPH + H+ (R01977, EC 1.1.1.36). Catalysed by acetoacetyl-CoA reductase: CBP36_09320.
- (R)-3-Hydroxybutanoyl-CoA <=> Crotonoyl-CoA. (R)-3-Hydroxybutanoyl-CoA <=> Crotonoyl-CoA + H2O (R03027, EC 4.2.1.55). Catalysed by 3-hydroxybutyryl-CoA dehydratase: CBP36_00395.
- Oxaloacetate + Acetyl-CoA <=> Citrate. Citrate + CoA <=> Acetyl-CoA + H2O + Oxaloacetate (R00351, EC 2.3.3.1, 2.3.3.5). Catalysed by citrate synthase: CBP36_06715, CBP36_20365, CBP36_20440, CBP36_20900; 2-methylcitrate synthase: CBP36_19000.
- Isocitrate <=> Oxalosuccinate. Isocitrate + NADP+ <=> Oxalosuccinate + NADPH + H+ (R01899, EC 1.1.1.42). Catalysed by isocitrate dehydrogenase: CBP36_09130, CBP36_09135.
- Oxalosuccinate <=> 2-Oxoglutarate. Oxalosuccinate <=> 2-Oxoglutarate + CO2 (R00268, EC 1.1.1.42). Catalysed by isocitrate dehydrogenase: CBP36_09130, CBP36_09135.
- 2-Oxoglutarate <=> L-Glutamate. L-Glutamate + NADP+ + H2O <=> 2-Oxoglutarate + Ammonia + NADPH + H+ (R00248, EC 1.4.1.13, 1.4.1.3, 1.4.1.4). Catalysed by glutamate dehydrogenase (NAD(P)+): CBP36_00775; glutamate dehydrogenase (NADP+): CBP36_13785; glutamate synthase (NADPH) large chain: CBP36_15755; glutamate synthase (NADPH) small chain: gltD (CBP36_15750).
- 3-Phospho-D-glycerate <=> 3-Phospho-D-glyceroyl phosphate. ATP + 3-Phospho-D-glycerate <=> ADP + 3-Phospho-D-glyceroyl phosphate (R01512, EC 2.7.2.3). Catalysed by phosphoglycerate kinase: CBP36_18475.
- D-Erythrose 4-phosphate + Glycerone phosphate <=> Sedoheptulose 1,7-bisphosphate. Sedoheptulose 1,7-bisphosphate <=> Glycerone phosphate + D-Erythrose 4-phosphate (R01829, EC 4.1.2.13). Catalysed by fructose-bisphosphate aldolase, class II: CBP36_18025.
- D-Xylulose 5-phosphate <=> D-Ribulose 5-phosphate. D-Ribulose 5-phosphate <=> D-Xylulose 5-phosphate (R01529, EC 5.1.3.1). Catalysed by ribulose-phosphate 3-epimerase: CBP36_17575.
- 5-Oxopentanoate <=> Glutarate. 5-Oxopentanoate + NAD+ + H2O <=> Glutarate + NADH + H+ (R02401, EC 1.2.1.20). Catalysed by succinate-semialdehyde dehydrogenase / glutarate-semialdehyde dehydrogenase: CBP36_00910, gabD (CBP36_10460).
- Glutarate <=> Glutaryl-CoA. Glutarate + Succinyl-CoA <=> Glutaryl-CoA + Succinate (R13035, EC 2.8.3.-). Catalysed by glutaryl-CoA transferase: CBP36_00585.
- alpha-D-Glucose 6-phosphate <=> beta-D-Glucose 6-phosphate (R02739, EC 5.1.3.15). Catalysed by glucose-6-phosphate 1-epimerase: CBP36_15650.
- 2-(1,2-Epoxy-1,2-dihydrophenyl)acetyl-CoA <=> 2-Oxepin-2(3H)-ylideneacetyl-CoA (R09837, EC 5.3.3.18). Catalysed by 2-(1,2-epoxy-1,2-dihydrophenyl)acetyl-CoA isomerase: CBP36_00150, CBP36_00640, CBP36_00700.
- 3-Oxo-5,6-dehydrosuberyl-CoA <=> 5-Carboxy-2-pentenoyl-CoA. 3-Oxo-5,6-dehydrosuberyl-CoA + CoA <=> 5-Carboxy-2-pentenoyl-CoA + Acetyl-CoA (R09839, EC 2.3.1.223). Catalysed by 2-(1,2-epoxy-1,2-dihydrophenyl)acetyl-CoA isomerase: CBP36_00150, CBP36_00640, CBP36_00700.
- 5-Carboxy-2-pentenoyl-CoA <=> (3S)-3-Hydroxyadipyl-CoA. 5-Carboxy-2-pentenoyl-CoA + H2O <=> (3S)-3-Hydroxyadipyl-CoA (R06942, EC 4.2.1.17). Catalysed by enoyl-CoA hydratase: CBP36_04050.
- (3S)-3-Hydroxyadipyl-CoA <=> 3-Oxoadipyl-CoA. (3S)-3-Hydroxyadipyl-CoA + NAD+ <=> 3-Oxoadipyl-CoA + NADH + H+ (R06941, EC 1.1.1.157). Catalysed by 3-hydroxybutyryl-CoA dehydrogenase: CBP36_02560, CBP36_11390, CBP36_16205.
- 3-Oxoadipyl-CoA <=> Succinyl-CoA. Succinyl-CoA + Acetyl-CoA <=> CoA + 3-Oxoadipyl-CoA (R00829, EC 2.3.1.16). Catalysed by acetyl-CoA acyltransferase: CBP36_11565, CBP36_00730, CBP36_03140.
- Acetate <=> Acetyl-CoA. ATP + Acetate + CoA <=> AMP + Diphosphate + Acetyl-CoA (R00235, EC 6.2.1.1). Catalysed by acetyl-CoA synthetase: CBP36_08105.
- Maleic acid <=> Fumarate (R01087, EC 5.2.1.1). Catalysed by maleate isomerase: CBP36_20305.
- (2R)-3-Sulfolactate <=> 3-Sulfopyruvate. (2R)-3-Sulfolactate + NAD+ <=> 3-Sulfopyruvate + NADH + H+ (R07136, EC 1.1.1.37). Catalysed by malate dehydrogenase: CBP36_06750.
- L-Aspartate <=> 4-Phospho-L-aspartate. ATP + L-Aspartate <=> ADP + 4-Phospho-L-aspartate (R00480, EC 2.7.2.4). Catalysed by aspartate kinase: CBP36_07075.
- 4-Phospho-L-aspartate <=> L-Aspartate 4-semialdehyde. L-Aspartate 4-semialdehyde + Orthophosphate + NADP+ <=> 4-Phospho-L-aspartate + NADPH + H+ (R02291, EC 1.2.1.11). Catalysed by aspartate-semialdehyde dehydrogenase: CBP36_14240.
- 2-Hydroxy-5-carboxymethylmuconate semialdehyde <=> 5-Carboxymethyl-2-hydroxymuconate. 2-Hydroxy-5-carboxymethylmuconate semialdehyde + NAD+ + H2O <=> 5-Carboxymethyl-2-hydroxymuconate + NADH + H+ (R04418, EC 1.1.1.312). Catalysed by 2-hydroxy-4-carboxymuconate semialdehyde hemiacetal dehydrogenase: CBP36_05705, CBP36_20295.
- 5-Carboxymethyl-2-hydroxymuconate <=> 5-Carboxy-2-oxohept-3-enedioate (R04379, EC 5.3.3.10). Catalysed by 5-carboxymethyl-2-hydroxymuconate isomerase: CBP36_04635.
- 2-Hydroxycyclohexane-1-carbonyl-CoA <=> 2-Oxocyclohexane-1-carbonyl-CoA. 2-Hydroxycyclohexane-1-carbonyl-CoA + NAD+ <=> 2-Oxocyclohexane-1-carbonyl-CoA + NADH + H+ (R05582, EC 1.1.1.-). Catalysed by 2-hydroxycyclohexanecarboxyl-CoA dehydrogenase: CBP36_00840.
- 2-Dehydro-3-deoxy-6-phospho-D-gluconate <=> Pyruvate + D-Glyceraldehyde 3-phosphate. 2-Dehydro-3-deoxy-6-phospho-D-gluconate <=> D-Glyceraldehyde 3-phosphate + Pyruvate (R05605, EC 4.1.2.14). Catalysed by 2-dehydro-3-deoxyphosphogluconate aldolase / (4S)-4-hydroxy-2-oxoglutarate aldolase: CBP36_03715.
- 3-Oxopropanoate <=> Acetyl-CoA. 3-Oxopropanoate + CoA + NAD+ <=> Acetyl-CoA + CO2 + NADH + H+ (R00705, EC 1.2.1.18, 1.2.1.27). Catalysed by malonate-semialdehyde dehydrogenase (acetylating) / methylmalonate-semialdehyde dehydrogenase: CBP36_09180, CBP36_13035.
- 3-Oxopropanoate <=> Acetyl-CoA. 3-Oxopropanoate + CoA + NADP+ <=> Acetyl-CoA + CO2 + NADPH + H+ (R00706, EC 1.2.1.18). Catalysed by malonate-semialdehyde dehydrogenase (acetylating) / methylmalonate-semialdehyde dehydrogenase: CBP36_09180, CBP36_13035.
- D-Fructose 6-phosphate <=> D-Fructose 1,6-bisphosphate. ATP + D-Fructose 6-phosphate <=> ADP + D-Fructose 1,6-bisphosphate (R00756, EC 2.7.1.11). Catalysed by 6-phosphofructokinase 2: CBP36_17265.
- Sulfate <=> Adenylyl sulfate. ATP + Sulfate <=> Diphosphate + Adenylyl sulfate (R00529, EC 2.7.7.4). Catalysed by sulfate adenylyltransferase subunit 1: CBP36_11335.
- 3-(Methylthio)propanoyl-CoA <=> 3-(Methylthio)acryloyl-CoA. 3-(Methylthio)propanoyl-CoA + Acceptor <=> 3-(Methylthio)acryloyl-CoA + Reduced acceptor (R11130, EC 1.3.99.41). Catalysed by 3-(methylsulfanyl)propanoyl-CoA dehydrogenase: CBP36_06665.
- 4,5-Dihydroxyphthalate <=> 3,4-Dihydroxybenzoate. 4,5-Dihydroxyphthalate <=> 3,4-Dihydroxybenzoate + CO2 (R01635, EC 4.1.1.55). Catalysed by 4,5-dihydroxyphthalate decarboxylase: CBP36_05975.
- Acetaldehyde <=> Acetate. Acetaldehyde + NAD+ + H2O <=> Acetate + NADH + H+ (R00710, EC 1.2.1.3). Catalysed by aldehyde dehydrogenase (NAD+): CBP36_12630; alcohol / (R,R)-butanediol / aldehyde dehydrogenase: CBP36_06420.
- Acetate <=> Acetyl-CoA. ATP + Acetate + CoA <=> ADP + Acetyl-CoA + Orthophosphate (R00229, EC 6.2.1.13). Catalysed by acetate---CoA ligase (ADP-forming): CBP36_00965, CBP36_16710.
- Acetaldehyde <=> Acetate. Acetaldehyde + NADP+ + H2O <=> Acetate + NADPH + H+ (R00711, EC 1.2.1.-). Catalysed by aldehyde dehydrogenase: CBP36_05815.
- Glycolate <=> Glyoxylate. Glycolate + NADP+ <=> Glyoxylate + NADPH + H+ (R00465, EC 1.1.1.79). Catalysed by glyoxylate/hydroxypyruvate/2-ketogluconate reductase: CBP36_08645; glyoxylate/hydroxypyruvate reductase: CBP36_16220.
- Glycolate <=> Glyoxylate. Glycolate + Oxygen <=> Glyoxylate + Hydrogen peroxide (R00475, EC 1.1.3.15). Catalysed by glycolate dehydrogenase FAD-linked subunit: CBP36_02155; glycolate dehydrogenase FAD-binding subunit: CBP36_00970; glycolate dehydrogenase iron-sulfur subunit: CBP36_00980.
- Glycolate <=> Glyoxylate. Glycolate + Acceptor <=> Glyoxylate + Reduced acceptor (R00476, EC 1.1.99.14). Catalysed by glycolate dehydrogenase FAD-linked subunit: CBP36_02155; glycolate dehydrogenase FAD-binding subunit: CBP36_00970; glycolate dehydrogenase iron-sulfur subunit: CBP36_00980.
- Succinate + 2-Hydroxy-2,4-pentadienoate <=> 2-Hydroxy-6-oxonona-2,4-diene-1,9-dioate. 2-Hydroxy-2,4-pentadienoate + Succinate <=> 2-Hydroxy-6-oxonona-2,4-diene-1,9-dioate + H2O (R02603, EC 3.7.1.14). Catalysed by 2-hydroxy-6-oxonona-2,4-dienedioate hydrolase: CBP36_07010, CBP36_10190.
- Succinate <=> Succinyl-CoA. Succinyl-CoA + Acetate <=> Acetyl-CoA + Succinate (R10343, EC 2.8.3.18). Catalysed by succinyl-CoA:acetate CoA-transferase: CBP36_00345.
- Fumarate + Acetoacetate <=> 4-Fumarylacetoacetate. Acetoacetate + Fumarate <=> 4-Fumarylacetoacetate + H2O (R01364, EC 3.7.1.2). Catalysed by fumarylacetoacetase: CBP36_04600, CBP36_12445, CBP36_20240, CBP36_20935; fumarylacetoacetate (FAA) hydrolase: CBP36_02275.
- (S)-Malate <=> Glyoxylate. (S)-Malate + CoA <=> Acetyl-CoA + H2O + Glyoxylate (R00472, EC 2.3.3.9). Catalysed by malate synthase: CBP36_17750.
- Pyruvate <=> Phosphoenolpyruvate. ATP + Pyruvate <=> ADP + Phosphoenolpyruvate (R00200, EC 2.7.1.40). Catalysed by pyruvate kinase: CBP36_18045.
- Pyruvate <=> Acetyl-CoA. Pyruvate + CoA + NAD+ <=> Acetyl-CoA + CO2 + NADH + H+ (R00209, EC 1.2.1.104). Catalysed by pyruvate dehydrogenase E1 component: CBP36_09815; dihydrolipoyl dehydrogenase: CBP36_08825, CBP36_09805, CBP36_10210; pyruvate dehydrogenase E2 component (dihydrolipoyllysine-residue acetyltransferase): CBP36_09810.
- Pyruvate + Succinate semialdehyde <=> 2,4-Dihydroxyhept-2-enedioate. Succinate semialdehyde + Pyruvate <=> 2,4-Dihydroxyhept-2-enedioate (R01647, EC 4.1.2.52). Catalysed by 4-hydroxy-2-oxoheptanedioate aldolase: CBP36_20445.

Name of this pathway: Microbial metabolism in diverse environments - Acidovorax carolinensis P4
KEGG pathway acip01120
Class: Pathway map
